One subsystem of Pseudomonas_aeruginosa_KBase_DEMETER (hzauzqy/Exogenous-Nutrients), a genome-scale metabolic model of Pseudomonas aeruginosa: 3 reactions and 1 gene.

1. Myo-Inositol 1-Phosphatase, EC 3.1.3.25
   Water + 1D-myo-inositol 1-phosphate(2-) -> myo-inositol + hydrogenphosphate  (cytosol)
   Genes: Pseudomonas_paraeruginosa_ATCC_9027.fna_assembly.RAST.CDS.4267

2. Myo-Inositol 3-Phosphatase, EC 3.1.3.25
   Water + 1D-myo-inositol 3-phosphate(2-) -> myo-inositol + hydrogenphosphate  (cytosol)
   Genes: Pseudomonas_paraeruginosa_ATCC_9027.fna_assembly.RAST.CDS.4267

3. Myo-Inositol 4-Phosphatase, EC 3.1.3.25
   Water + 1D-myo-inositol 4-phosphate(2-) -> myo-inositol + hydrogenphosphate  (cytosol)
   Genes: Pseudomonas_paraeruginosa_ATCC_9027.fna_assembly.RAST.CDS.4267

Subsystem: Inositol phosphate metabolism